Lactobacillus plantarum strain CIF17A4 (Tjmoutinho/Lactobacillus): Riboflavin metabolism
Organism: Lactiplantibacillus plantarum
8 reactions and 6 genes.
The model file names no subsystems; reactions are grouped by the subsystem or pathway that their identifiers have in BiGG, VMH, KEGG or MetaCyc, so a group may be only a fragment of its pathway.

1. D-ribulose 5-phosphate formate-lyase (L-3,4-dihydroxybutan-2-one 4-phosphate-forming) (rxn05040_c), EC 4.1.99.12
   D-Ribulose5-phosphate => Formate + H+ + 3-4-dihydroxy-2-butanone4-phosphate  (cytosol)
   Genes: 1590_._342_._peg_._97 and 1590_._342_._peg_._97

2. 5-amino-6-(D-ribitylamino)uracil butanedionetransferase (rxn03080_c), EC 2.5.1.78
   4--1-D-Ribitylamino-5-aminouracil + 3-4-dihydroxy-2-butanone4-phosphate <=> 2 H2O + Phosphate + H+ + 6-7-Dimethyl-8--1-D-ribityllumazine  (cytosol)
   Genes: 1590_._342_._peg_._98

3. 6,7-Dimethyl-8-(1-D-ribityl)lumazine:6,7-dimethyl-8-(1-D-ribityl)lumazine 2,3-butanediyltransferase (rxn00048_c), EC 2.5.1.9
   H+ + 2 6-7-Dimethyl-8--1-D-ribityllumazine => Riboflavin + 4--1-D-Ribitylamino-5-aminouracil  (cytosol)
   Genes: 1590_._342_._peg_._96

4. ATP:riboflavin 5'-phosphotransferase (rxn00392_c), EC 2.7.1.26
   ATP + Riboflavin <=> ADP + FMN + H+  (cytosol)
   Genes: (1590_._342_._peg_._829 or 1590_._342_._peg_._899) and (1590_._342_._peg_._829 or 1590_._342_._peg_._899)

5. ATP:FMN adenylyltransferase (rxn00122_c), EC 2.7.7.2
   ATP + FMN => PPi + FAD  (cytosol)
   Genes: (1590_._342_._peg_._829 or 1590_._342_._peg_._899) and (1590_._342_._peg_._829 or 1590_._342_._peg_._899)

6. GTP 7,8-8,9-dihydrolase (diphosphate-forming) (rxn00300_c), EC 3.5.4.25
   3 H2O + GTP => PPi + Formate + 3 H+ + 2,5-Diamino-6-(5'-phosphoribosylamino)-4-pyrimidineone  (cytosol)
   Genes: 1590_._342_._peg_._97

7. 2,5-Diamino-6-hydroxy-4-(5-phosphoribosylamino)-pyrimidine 2-aminohydrolase (rxn02475_c), EC 3.5.4.26
   H2O + H+ + 2,5-Diamino-6-(5'-phosphoribosylamino)-4-pyrimidineone => NH3 + 5-Amino-6--5-phosphoribosylaminouracil  (cytosol)
   Genes: 1590_._342_._peg_._95 and 1590_._342_._peg_._95

8. 5-amino-6-(5-phosphoribitylamino)uracil:NADP+ 1'-oxidoreductase (rxn02474_c), EC 1.1.1.193
   NADP + 5-Amino-6--5-phosphoribitylaminouracil <=> NADPH + H+ + 5-Amino-6--5-phosphoribosylaminouracil  (cytosol)
   Genes: 1590_._342_._peg_._95 or 1590_._342_._peg_._95

Genes: 1590_._342_._peg_._97, 1590_._342_._peg_._829, 1590_._342_._peg_._899, 1590_._342_._peg_._98, 1590_._342_._peg_._96, 1590_._342_._peg_._95